One subsystem of pcm.v1 (emilpaulitz/PCM), a genome-scale metabolic model of Arabidopsis thaliana: 3 reactions and 1 gene.

reaction | equation | compartment | EC | gene rule | PMID
2-hydroxy-2,3-dihydrogenistein hydro-lyase (genistein-forming) | 2-Hydroxy-2,3-dihydrogenistein → H2O, water + Genistein | chloroplast | - | GRMZM2G003246_T01.CDS | -
2,7,4'-trihydroxyisoflavanone hydro-lyase (daidzein-forming) | 2,7,4'-Trihydroxyisoflavanone → H2O, water + Daidzein | chloroplast | - | GRMZM2G003246_T01.CDS | -
2,7-dihydroxy-4'-methoxyisoflavanone hydro-lyase (formononetin-forming) | 2,7-Dihydroxy-4'-methoxyisoflavanone → H2O, water + Formononetin | chloroplast | - | GRMZM2G003246_T01.CDS | -

Subsystem: Isoflavonoid biosynthesis,